Path2Models BMID000000142144: Aminoacyl-tRNA biosynthesis
Organism: Mycoplasma haemofelis (strain Ohio2)
21 reactions and 21 genes.
The model assigns no subsystems; reactions are grouped by the KEGG pathway of their KEGG reaction, so a group may be only a fragment of its pathway. Arrows are two-way because the pipeline did not curate directions.

reaction | equation | compartment | EC | gene rule | PMID
L-Cysteine:tRNA(Cys) ligase (AMP-forming) | H(+) + ATP + L-cysteine zwitterion + tRNA(Cys) <=> diphosphate(3-) + AMP + L-cysteinyl-tRNA(Cys) | intracellular | 6.1.1.16 | MHF_0029 | -
L-Asparagine:tRNA(Asn) ligase (AMP-forming) | H(+) + diphosphate(3-) + AMP + Asn-tRNA(Asn) <=> L-asparagine zwitterion + ATP + tRNA(Asn) | intracellular | 6.1.1.22 | MHF_0091 | -
L-Histidine:tRNA(His) ligase (AMP-forming) | H(+) + diphosphate(3-) + AMP + L-histidyl-tRNA(His) <=> L-histidine zwitterion + ATP + tRNA(His) | intracellular | 6.1.1.21 | MHF_1492 | -
L-Phenylalanine:tRNA(Ala) ligase (AMP-forming) | H(+) + diphosphate(3-) + AMP + L-phenylalanyl-tRNA(Phe) <=> ATP + tRNA(Phe) + L-phenylalanine | intracellular | 6.1.1.20 | MHF_1581 or MHF_1582 | -
L-Arginine:tRNA(Arg) ligase (AMP-forming) | 2 H(+) + diphosphate(3-) + AMP + Arg-tRNA(Arg) <=> ATP + L-argininium(1+) + tRNA(Arg) | intracellular | 6.1.1.19 | MHF_0132 | -
glycine:tRNA(Gly) ligase (AMP-forming) | H(+) + diphosphate(3-) + AMP + glycyl-tRNA(Gly) <=> glycine + ATP + tRNA(Gly) | intracellular | 6.1.1.14 | MHF_0763 | -
L-Aspartate:tRNA(Asp) ligase (AMP-forming) | ATP + L-aspartate(1-) + tRNA(Asp) <=> diphosphate(3-) + AMP + L-aspartyl-tRNA(Asn) | intracellular | 6.1.1.12, 6.1.1.23 | MHF_1489 | -
Asp-tRNA(Asn):L-glutamine amido-ligase (ADP-forming) | H2O + ATP + L-glutamine zwitterion + L-aspartyl-tRNA(Asn) <=> 2 H(+) + ADP + L-glutamate + Asn-tRNA(Asn) + phosphate | intracellular | 6.3.5.6 | MHF_1558 or MHF_1559 | -
L-glutamate:tRNA(Glu) ligase (AMP-forming) | ATP + L-glutamate + tRNA(Glu) <=> diphosphate(3-) + AMP + L-glutamyl-tRNA(Glu) | intracellular | 6.1.1.17, 6.1.1.24 | MHF_0103 | -
Glu-tRNA(Gln):L-glutamine amido-ligase(ADP-forming) | H2O + ATP + L-glutamine zwitterion + L-glutamyl-tRNA(Glu) <=> 2 H(+) + ADP + L-glutamate + Gln-tRNA(Gln) + phosphate | intracellular | 6.3.5.7 | MHF_1558 or MHF_1559 | -
L-Serine:tRNA(Ser) ligase (AMP-forming) | H(+) + diphosphate(3-) + AMP + L-seryl-tRNA(Ser) <=> ATP + L-serine + tRNA(Ser) | intracellular | 6.1.1.11 | MHF_1609 | -
L-serine:tRNASec ligase (AMP-forming) | H(+) + ATP + L-serine + tRNA(Sec) <=> diphosphate(3-) + AMP + L-seryl-tRNA(Sec) | intracellular | 6.1.1.11 | MHF_1609 | -
L-Methionine:tRNAMet ligase (AMP-forming) | H(+) + diphosphate(3-) + AMP + Met-tRNA(Met) <=> ATP + L-methionine zwitterion + tRNA(Met) | intracellular | 6.1.1.10 | MHF_0037 | -
L-Valine:tRNAVal ligase (AMP-forming) | H(+) + diphosphate(3-) + AMP + L-valyl-tRNA(Val) <=> L-valine zwitterion + ATP + tRNA(Val) | intracellular | 6.1.1.9 | MHF_0136 | -
L-Alanine:tRNA(Ala) ligase (AMP-forming) | H(+) + diphosphate(3-) + AMP + Ala-tRNA(Ala) <=> ATP + L-alanine zwitterion + tRNA(Ala) | intracellular | 6.1.1.7 | MHF_0094 | -
L-Lysine:tRNALys ligase (AMP-forming) | H(+) + ATP + L-lysinium(1+) + MNXM95609 <=> diphosphate(3-) + AMP + L-lysyl-tRNA(Lys) | intracellular | 6.1.1.6 | MHF_0080 | -
L-Leucine:tRNA(Leu) ligase (AMP-forming) | H(+) + diphosphate(3-) + AMP + Leu-tRNA(Leu) <=> L-leucine zwitterion + ATP + tRNA(Leu) | intracellular | 6.1.1.4 | MHF_1488 | -
L-Threonine:tRNA(Thr) ligase (AMP-forming) | H(+) + diphosphate(3-) + AMP + L-threonyl-tRNA(Thr) <=> L-threonine zwitterion + ATP + tRNA(Thr) | intracellular | 6.1.1.3 | MHF_0032 | -
L-Tryptophan -tRNA(Trp) ligase (AMP-forming) | H(+) + diphosphate(3-) + AMP + L-tryptophyl-tRNA(Trp) <=> ATP + tRNA(Trp) + L-tryptophan zwitterion | intracellular | 6.1.1.2 | MHF_1601 | -
L-Tyrosine:tRNA(Tyr) ligase (AMP-forming) | H(+) + diphosphate(3-) + AMP + L-tyrosyl-tRNA(Tyr) <=> ATP + L-tyrosine zwitterion + tRNA(Tyr) | intracellular | 6.1.1.1 | MHF_0014 | -
L-proline:tRNA(Pro) ligase (AMP-forming) | H(+) + diphosphate(3-) + AMP + L-prolyl-tRNA(Pro) <=> L-proline + ATP + tRNA(Pro) | intracellular | 6.1.1.15 | MHF_0010 | -

Genes: MHF_0091, MHF_1492, MHF_1581, MHF_1582, MHF_0132, MHF_0029, MHF_0763, MHF_1489, MHF_1609, MHF_0037, MHF_0136, MHF_0094, MHF_0080, MHF_1488, MHF_0032, MHF_1601, MHF_0014, MHF_0010, MHF_0103, MHF_1558, MHF_1559